One subsystem of Path2Models BMID000000141212, a genome-scale metabolic model of Listeria monocytogenes serotype 1/2a (strain 08-5923): 4 reactions and 4 genes.
The model assigns no subsystems; reactions are grouped by the KEGG pathway of their KEGG reaction, so a group may be only a fragment of its pathway. Arrows are two-way because the pipeline did not curate directions.

1. dTDP-6-deoxy-L-talose:NADP+ 4-oxidoreductase, EC 1.1.1.133, 1.1.1.134
   H(+) + dTDP-4-dehydro-6-deoxy-L-mannose(2-) + NADPH <=> NADP(+) + dTDP-6-deoxy-beta-L-mannose  (intracellular)
   Genes: LM5923_1121

2. dTDP-4-dehydro-6-deoxy-D-glucose 3,5-epimerase, EC 5.1.3.13
   dTDP-4-dehydro-6-deoxy-L-mannose(2-) <=> dTDP-4-dehydro-6-deoxy-alpha-D-glucose  (intracellular)
   Genes: LM5923_1119

3. dTDPglucose 4,6-hydro-lyase, EC 4.2.1.46
   H2O + dTDP-4-dehydro-6-deoxy-alpha-D-glucose <=> dTDP-alpha-D-glucose  (intracellular)
   Genes: LM5923_1120

4. dTTP:alpha-D-glucose-1-phosphate thymidylyltransferase, EC 2.7.7.24, 2.7.7.33
   H(+) + diphosphate(3-) + dTDP-alpha-D-glucose <=> H(+) + dTTP(3-) + alpha-D-glucose 1-phosphate(2-)  (intracellular)
   Genes: LM5923_1118

Genes: LM5923_1121, LM5923_1119, LM5923_1120, LM5923_1118

Subsystem: Polyketide sugar unit biosynthesis